De Novo Triacylglycerol Biosynthesis TG(a-21:0/a-17:0/20:0) (SMP0038308, PW039212)

Organism: Homo sapiens
Category: Metabolic

Reactions and transport:
1. NADH + Dihydroxyacetone phosphate + Hydrogen Ion => NAD + Glycerol 3-phosphate; enzyme: Glycerol-3-phosphate dehydrogenase [NAD(+)], cytoplasmic (GPD1)
2. Anteisoheneicosanoyl-CoA + Glycerol 3-phosphate => Coenzyme A + LPA(a-21:0/0:0); enzyme: Glycerol-3-phosphate acyltransferase 1, mitochondrial (GPAM)
3. Anteisoheptadecanoyl-CoA + LPA(a-21:0/0:0) => Coenzyme A + PA(a-21:0/a-17:0); enzyme: 1-acyl-sn-glycerol-3-phosphate acyltransferase alpha (AGPAT1)
4. Water + PA(a-21:0/a-17:0) => DG(a-21:0/a-17:0/0:0) + Phosphate; enzyme: Phosphatidate phosphatase LPIN1 (LPIN1)
5. Eicosanoyl-CoA + DG(a-21:0/a-17:0/0:0) => Coenzyme A + TG(a-21:0/a-17:0/20:0); enzyme: Diacylglycerol O-acyltransferase 1 (DGAT1)

Linked pathways:
Glycolysis via Dihydroxyacetone phosphate

Proteins:
Glycerol-3-phosphate acyltransferase 1, mitochondrial (GPAM, Q9HCL2); Glycerol-3-phosphate dehydrogenase [NAD(+)], cytoplasmic (GPD1, P21695); 1-acyl-sn-glycerol-3-phosphate acyltransferase alpha (AGPAT1, Q99943); Diacylglycerol O-acyltransferase 1 (DGAT1, O75907); Phosphatidate phosphatase LPIN1 (LPIN1, Q14693)

Metabolites:
Anteisoheneicosanoyl-CoA; Anteisoheptadecanoyl-CoA; Coenzyme A; DG(a-21:0/a-17:0/0:0); Dihydroxyacetone phosphate; Eicosanoyl-CoA; Glycerol 3-phosphate; Hydrogen Ion; LPA(a-21:0/0:0); NAD; NADH; PA(a-21:0/a-17:0); Phosphate; TG(a-21:0/a-17:0/20:0); Water

Description:
A triglyceride (TG, triacylglycerol, TAG, or triacylglyceride) is an ester derived from glycerol and three fatty acids. Triglycerides are the main constituents of body fat in humans and other animals, as well as vegetable fat. They are also present in the blood to enable the bidirectional transference of adipose fat and blood glucose from the liver, and are a major component of human skin oils. (Wikipedia) De novo biosynthesis of triglycerides is also known as the phosphatidic acid pathway, and it is mainly associated with the liver and adipose tissue. All membrane-localized enzymes are coloured dark green in the image. First, dihydroxyacetone phosphate (or glycerone phosphate) from glycolysis is used by the cytosolic enzyme glycerol-3-phosphate dehydrogenase [NAD(+)] to synthesize sn-glycerol 3-phosphate. Second, the mitochondrial outer membrane enzyme glycerol-3-phosphate acyltransferase esterifies an acyl-group to the sn-1 position of sn-glycerol 3-phosphate to form 1-acyl-sn-glycerol 3-phosphate (lysophosphatidic acid or LPA). The next three steps are localized to the endoplasmic reticulum membrane. The enzyme 1-acyl-sn-glycerol-3-phosphate acyltransferase converts LPA into phosphatidic acid (1,2-diacyl-sn-glycerol 3-phosphate) by esterifying an acyl-group to the sn-2 position of the glycerol backbone. Next, magnesium-dependent phosphatidate phosphatase catalyzes the conversion of phosphatidic acid into diacylglycerol. Last, the enzyme diacylglycerol O-acyltransferase synthesizes triacylglycerol from diacylglycerol and a fatty acyl-CoA.

References:
PMID 18238778, PMID 21873652, PMID 16214399, PMID 8944226, PMID 24549054, PMID 7772607, PMID 14702039, PMID 17974005